model_cameo (sulheim/iKS1317): Purine metabolism
Organism: Streptomyces coelicolor A3(2)
6 reactions and 6 genes.
The model file names no subsystems; reactions are grouped by the subsystem or pathway that their identifiers have in BiGG, VMH, KEGG or MetaCyc, so a group may be only a fragment of its pathway.

1. allantoicase (ATAH), EC 3.5.3.4
   H2O + Allantoate => Urea + (-)-Ureidoglycolate  (cytoplasm)
   Genes: SCO6248

2. Ureidoglycine aminohydrolase (UGAH), EC 3.5.3.9
   H2O + (S)-Ureidoglycine <=> Ammonium + (-)-Ureidoglycolate  (cytoplasm)

3. nucleoside-diphosphate kinase (ATP:IDP) (NDPK9), EC 2.7.4.6
   ATP + IDP <=> ITP + ADP  (cytoplasm)
   Genes: SCO2612

4. allantoin transport in via proton symport (ALLTNt2r)
   Allantoin [extracellular] + H+ [extracellular] <=> Allantoin [cytoplasm] + H+ [cytoplasm]
   Genes: SCO6417 or SCO7500

5. Adenine phosphoribosyltransferase (ADPT2), EC 2.4.2.7
   5-Amino-4-imidazolecarboxyamide + 5-Phospho-alpha-D-ribose 1-diphosphate => 5-Amino-1-(5-Phospho-D-ribosyl)imidazole-4-carboxamide + Diphosphate  (cytoplasm)
   Genes: SCO1514

6. urate:oxygen oxidoreductase (URO), EC 1.7.3.3
   H2O + O2 + Urate <=> 5-Hydroxyisourate + Hydrogen peroxide  (cytoplasm)
   Genes: SCO6211